One subsystem of Penicillium chrysogenum genome-scale model (SysBioChalmers/RAVEN), a genome-scale metabolic model of Penicillium chrysogenum: 24 reactions and 38 genes.

1. (S)-lactaldehyde:NAD+ oxidoreductase, EC 1.2.1.3
   H2O + lactaldehyde + NAD(+) -> (R)-lactate + NADH  (mitochondria)
   Genes: Pc06g00180 or Pc14g01040 or Pc14g01080 or Pc22g24860
   Evidence: PMID 19156454
   Note: originally present as 1.2.1.22 . can't differentiate between functions so changed to 1.2.1.3

2. (R)-lactate:ferricytochrome-c 2-oxidoreductase, EC 1.1.2.4
   (R)-lactate + 2 ferricytochrome c -> 2 ferrocytochrome c + pyruvate  (mitochondria)
   Genes: Pc21g11530

3. (R)-S-lactoylglutathione methylglyoxal-lyase (isomerizing), EC 4.4.1.5
   (R)-S-lactoylglutathione <-> glutathione + methylglyoxal  (cytosol)
   Genes: Pc12g09820

4. lactaldehyde:NADP+ oxidoreductase, EC 1.1.1.283
   methylglyoxal + NADPH -> lactaldehyde + NADP(+)  (cytosol)
   Genes: Pc21g20670 or Pc22g20490

5. (S)-lactaldehyde:NAD+ oxidoreductase, EC 1.2.1.3
   H2O + lactaldehyde + NAD(+) -> (R)-lactate + NADH  (cytosol)
   Genes: Pc06g00180 or Pc12g13660 or Pc14g01040 or Pc14g01080 or Pc16g05830 or Pc20g02350 or Pc21g22810
   Evidence: PMID 19156454
   Note: originally present as 1.2.1.22 . can't differentiate between functions so changed to 1.2.1.3

6. (R)-lactate:NAD+ oxidoreductase, EC 1.1.1.28
   NADH + pyruvate <-> (R)-lactate + NAD(+)  (cytosol)
   Genes: Pc21g23650
   Evidence: PMID 15958659

7. glycolaldehyde:NAD+ oxidoreductase, EC 1.2.1.3
   glycolaldehyde + H2O + NAD(+) <-> glycolate + NADH  (cytosol)
   Genes: Pc06g00180 or Pc12g13660 or Pc14g01040 or Pc14g01080 or Pc16g05830 or Pc20g02350 or Pc21g22810
   Note: originally present as 1.2.1.21 . can't differentiate between functions so changed to 1.2.1.3. It is not certain that these enzymes can carry out this reaction, but it is needed for degradation of phospholipids and lactaldehyde dehydrogenases have proven to also have glycolaldehyde dehydrogenase function in bacteria

8. acetaldehyde:NAD+ oxidoreductase, EC 1.2.1.3
   acetaldehyde + H2O + NAD(+) -> acetate + NADH  (cytosol)
   Genes: Pc06g00180 or Pc12g13660 or Pc14g01040 or Pc14g01080 or Pc16g05830 or Pc20g02350 or Pc21g22810
   Evidence: PMID 10799985, 19156454
   Note: difficult to differentiate between functions

9. ATP:acetate phosphotransferase, EC 2.7.2.1
   acetate + ATP -> acetyl phosphate + ADP  (cytosol)
   Genes: Pc18g00650
   Evidence: PMID 10799985
   Note: changed the localization from mitochondrial for connectivity. CELLO puts it in m, but the significance is not high. Changed directionality to match the niger model

10. NAD-dependent alcohol dehydrogenase, EC 1.1.1.1
   methanol + NAD(+) <-> formaldehyde + NADH  (cytosol)
   Genes: Pc21g09020 or Pc12g07100 or Pc21g22820 or Pc12g13440 or Pc16g03140 or Pc22g24580 or Pc22g13390 or Pc13g07960 or Pc12g10630 or Pc12g06930
   Evidence: PMID 19156454

11. (S)-malate:NAD+ oxidoreductase (decarboxylating), EC 1.1.1.38
   (S)-malate + NAD(+) -> CO2 + NADH + pyruvate  (cytosol)
   Genes: Pc21g20250
   Evidence: PMID 18623271

12. pyruvate carboxy-lyase (acetaldehyde-forming), EC 4.1.1.1
   pyruvate -> acetaldehyde + CO2  (cytosol)
   Genes: Pc13g09300 or Pc16g13320 or Pc18g01490 or Pc13g12760
   Evidence: PMID 18623271

13. acetaldehyde:NADP+ oxidoreductase, EC 1.2.1.5
   acetaldehyde + H2O + NADP(+) -> acetate + NADPH  (cytosol)
   Genes: Pc22g03630
   Evidence: PMID 16253533

14. pyruvate:carbon-dioxide ligase (ADP-forming), EC 6.4.1.1
   ATP + CO2 + H2O + pyruvate -> ADP + oxaloacetate + phosphate  (cytosol)
   Genes: Pc13g07230
   Evidence: PMID 10799985

15. (S)-lactate:NAD+ oxidoreductase, EC 1.1.1.27
   (S)-lactate + NAD(+) -> NADH + pyruvate  (cytosol)
   Genes: Pc22g18220
   Evidence: PMID 13129209

16. (S)-malate:NADP+ oxidoreductase(oxaloacetate-decarboxylating), EC 1.1.1.40
   (S)-malate + NADP(+) -> CO2 + NADPH + pyruvate  (cytosol)
   Genes: Pc21g20250
   Evidence: PMID 18623271

17. (R)-S-lactoylglutathione hydrolase, EC 3.1.2.6
   (R)-S-lactoylglutathione + H2O -> (R)-lactate + glutathione  (cytosol)
   Genes: Pc21g08590 or Pc16g05570

18. acetaldehyde:NAD+ oxidoreductase, EC 1.2.1.3
   acetaldehyde + H2O + NAD(+) -> acetate + NADH  (mitochondria)
   Genes: Pc06g00180 or Pc14g01040 or Pc14g01080 or Pc22g24860
   Evidence: PMID 10799985, 19156454
   Note: difficult to differentiate between functions

19. acetyl-CoA hydrolase, EC 3.1.2.1
   acetyl-CoA + H2O -> acetate + coenzyme A  (cytosol)
   Genes: Pc12g03130
   Evidence: PMID 10799985

20. acetyl-CoA hydrolase, EC 3.1.2.1
   acetyl-CoA + H2O -> acetate + coenzyme A  (mitochondria)
   Genes: Pc12g03130
   Evidence: PMID 10799985

21. (S)-malate:NADP+ oxidoreductase(oxaloacetate-decarboxylating), EC 1.1.1.40
   (S)-malate + NADP(+) -> CO2 + NADPH + pyruvate  (mitochondria)
   Genes: Pc13g04510
   Evidence: PMID 18623271

22. (R)-lactate:NAD+ oxidoreductase, EC 1.1.1.28
   (R)-lactate + NAD(+) <-> NADH + pyruvate  (peroxisome)
   Genes: Pc21g23650
   Evidence: PMID 15958659
   Note: included for peroxisomal redox balance. Evidence in yeast. Important issue but difficult to find evidence

23. (S)-lactate:ferricytochrome-c 2-oxidoreductase, EC 1.1.2.3
   (S)-lactate + 2 ferricytochrome c -> 2 ferrocytochrome c + pyruvate  (mitochondria)
   Genes: Pc12g14280 or Pc12g13290
   Evidence: PMID 18820685, 19156454

24. glycerone-phosphate phosphate-lyase (methylglyoxal-forming) (or spontaneous conversion), EC 4.2.3.3
   glycerone phosphate -> methylglyoxal + phosphate  (cytosol)
   Note: it is certain that the gene exists, but there is a spontaneous conversion to toxic methylglyoxal

Subsystem: Pyruvate metabolism